Inorganic polyphosphates metabolism in an organism or community that the file does not name
Subsystem of SRR9220657.asm1 (Gibbons-Lab/2021_microbiome_course_data), a genome-scale metabolic model of an organism or community that the file does not name. It holds 3 reactions and 2 genes.
The model file names no subsystems; reactions are grouped by the subsystem or pathway that their identifiers have in BiGG, VMH, KEGG or MetaCyc, so a group may be only a fragment of its pathway.

1. Inorganic diphosphatase (IDPh_1)
   H2O + Diphosphate => 2 Phosphate + H+  (cytosol)
   Genes: k141_27_20

2. Polyphosphate utilization  GDP dependent (PPK50_B)
   47 GDP + Polyphosphate 50 => 47 GTP + Inorganic triphosphate  (cytosol)
   Genes: k141_10_7

3. Polyphosphate kinase  PolyP synthesis (PPK50r)
   47 ATP + Inorganic triphosphate <=> 47 ADP + Polyphosphate 50  (cytosol)
   Genes: k141_10_7

Genes: k141_27_20, k141_10_7